Primary amine metabolism in Salmonella enterica subsp enterica serovar Newport str CVM 37978
Subsystem of AGORA2 Salmonella enterica subsp enterica serovar Newport str CVM 37978, a genome-scale metabolic model of Salmonella enterica subsp enterica serovar Newport str CVM 37978, version 2.01. It holds 3 reactions and 3 genes.

- p-Hydroxyphenylethanolamine ⇌ (4-hydroxyphenyl)acetaldehyde + Ammonium in the cytosol. Octopamine hydro-lyase (deaminating), encoded by WP_001530644.1 or SEEN978_RS46450.
- Flavin adenine dinucleotide oxidized + Water + trimethylamine → Flavin adenine dinucleotide reduced + proton + Trimethylamine N-oxide in the cytosol. NADH:trimethylamine-N-oxide oxidoreductase, irreversible, encoded by SEEN978_RS33760.
- 2 proton + Nicotinamide adenine dinucleotide - reduced + Trimethylamine N-oxide → Water + Nicotinamide adenine dinucleotide + trimethylamine in the cytosol. NADH:trimethylamine-N-oxide oxidorductase, irreversible, encoded by SEEN978_RS33760.

Genes: SEEN978_RS33760, WP_001530644.1, SEEN978_RS46450